# Triacylglycerol Degradation TG(18:0/18:0/18:3(6Z,9Z,12Z)) (SMP0012629, PW013492)

Organism: Arabidopsis thaliana
Category: Metabolite Pathway / Metabolic

## Reactions and transport
1. Water + TG(18:0/18:0/18:3(6Z,9Z,12Z)) => Gamma-Linolenic acid + Hydrogen Ion + DG(18:0/18:0/0:0); catalysed by triacylglycerol lipase (SDP1); EC 3.1.1.3
2. Water + DG(18:0/18:0/0:0) => Stearic acid + Hydrogen Ion + MG(0:0/18:0/0:0); catalysed by diglyceride lipase (?); EC 3.1.1.34/3.1.1.79
3. MG(0:0/18:0/0:0) => MG(18:0/0:0/0:0); spontaneous
4. Water + MG(18:0/0:0/0:0) => Glycerol + Stearic acid + Hydrogen Ion; catalysed by acylhydrolase (DSEL); EC 3.1.1.23
5. Glycerol + Adenosine triphosphate <=> Adenosine diphosphate + Hydrogen Ion + Glycerol 3-phosphate; catalysed by glycerol kinase (NHO1); EC 2.7.1.30
6. Transport: Glycerol 3-phosphate [Cytosol] => Glycerol 3-phosphate [Mitochondrial Inner Membrane]; transporter: glycerol 3-phosphate transporter (?)
7. Glycerol 3-phosphate + an electron-transfer quinone => Glycerone phosphate + electron-transfer quinol; catalysed by glycerol-3-phosphate dehydrogenase (SDP6); EC 1.1.5.3

## Linked pathways
diacylglycerol and triacylglycerol biosynthesis via TG(18:0/18:0/18:3(6Z,9Z,12Z))

## Proteins
glycerol kinase (NHO1, Q9M8L4); acylhydrolase (DSEL, O49523); glycerol 3-phosphate transporter (?, Z0Z000); glycerol-3-phosphate dehydrogenase (SDP6, Q9SS48); diglyceride lipase (?, Z0Z000); triacylglycerol lipase (SDP1, Q9LZA6)

## Metabolites
Adenosine diphosphate; Adenosine triphosphate; DG(18:0/18:0/0:0); Gamma-Linolenic acid; Glycerol; Glycerol 3-phosphate; Glycerone phosphate; Hydrogen Ion; MG(0:0/18:0/0:0); MG(18:0/0:0/0:0); Stearic acid; TG(18:0/18:0/18:3(6Z,9Z,12Z)); Water; an electron-transfer quinone; electron-transfer quinol

## Summary
In higher plants, the primary seed storage reserve is triacylglycerol rather than carbohydrates. Thus, triacylglycerol degradation is an important pathway from which plants obtain energy for growth. First, triacylglycerol lipase, an enzyme localized to the oil body (storage vacuole) membrane, catalyzes the conversion of a triglyceride into a 1,2-diglyceride. Second, the predicted enzyme diglyceride lipase (coloured orange in the image) is theorized to catalyze the conversion of a 1,2-diglyceride iinto a 2-acylglycerol. Third, a 2-acylglycerol is spontaneously converted into a 1-monoglyceride. Fourth, acylhydrolase catalyzes the conversion of a 1-monoglyceride into glycerol. Fifth, glycerol kinase catalyzes the conversion of glycerol into glycerol 3-phosphate. Sixth, glycerol-3-phosphate dehydrogenase (coloured dark green in the image), localized to the mitochondrial inner membrane, catalyzes the conversion of glycerol 3-phosphate into glycerone phosphate.

## References
PMID 22303259, PMID 21477884, PMID 14756771, PMID 12586344, PMID 11130712, PMID 27862469, PMID 11130713